Nucleotide sugar metabolism in Pseudomonas aeruginosa PA21 ST175
Subsystem of AGORA2 Pseudomonas aeruginosa PA21 ST175, a genome-scale metabolic model of Pseudomonas aeruginosa PA21 ST175, version 2.01. It holds 4 reactions and 10 genes.
Reactions are grouped by the subsystem they have in other AGORA2 strains.

1. GTP:alpha-D-glucose-1-phosphate guanylyltransferase
   D-Glucose 1-phosphate + GTP + H+ -> GDP-glucose + Diphosphate  (cytoplasm)
   Genes: WP_014603178.1 or H123_RS23755 or H123_RS02170 or WP_003106922.1

2. CDP-3,6-dideoxy-D-glucose 2-epimerase
   CDP-3,6-dideoxy-D-glucose <-> CDP-3,6-dideoxy-D-mannose  (cytoplasm)
   Genes: WP_003104575.1 or H123_RS27190

3. Glucose-1-Phosphate Thymidylyltransferase, EC 2.7.7.24
   dTTP + D-Glucose 1-phosphate + H+ -> dTDP-glucose(2-) + Diphosphate  (cytoplasm)
   Genes: H123_RS10375 or WP_003105518.1

4. DTDPglucose 4, 6-Dehydratase, EC 4.2.1.46
   dTDP-glucose(2-) -> dTDP-4-dehydro-6-deoxy-alpha-D-glucose(2-) + H2O  (cytoplasm)
   Genes: H123_RS10365 or WP_003105513.1

Genes: WP_014603178.1, H123_RS23755, H123_RS02170, WP_003106922.1, WP_003104575.1, H123_RS27190, H123_RS10375, WP_003105518.1, H123_RS10365, WP_003105513.1